O-glycan degradation in Acinetobacter pittii TG6411
Subsystem of AGORA2 Acinetobacter pittii TG6411, a genome-scale metabolic model of Acinetobacter pittii TG6411, version 2.01. It holds 4 reactions and 1 gene.

1. GD1b synthase
   CMP-N-acetyl-beta-neuraminate(2-) + ganglioside GM1 <=> CMP + GD1b + proton  (cytosol)
   Genes: B801_RS0115855

2. GD2 synthase
   N-Acetyl-D-galactosaminyl-1,4-beta-N-acetylneuraminyl-2,3-alpha-D- galactosyl-1,4-beta-D-glucosylceramide + CMP-N-acetyl-beta-neuraminate(2-) <=> CMP + GD2 + proton  (cytosol)
   Genes: B801_RS0115855

3. GQ1 synthase
   CMP-N-acetyl-beta-neuraminate(2-) + GT1a <=> CMP + GQ1 + proton  (cytosol)
   Genes: B801_RS0115855

4. GT1b synthase
   CMP-N-acetyl-beta-neuraminate(2-) + N-acetylneuraminosyl-D-galactosyl-N-acetyl-D-galactosaminyl-(N-acetylneuraminosyl)-D-galactosyl-D-glucosylceramide dianion <=> CMP + GT1b + proton  (cytosol)
   Genes: B801_RS0115855